modelSCE_hLF (edkerk/pcSecYeastSpecies): Reactions with no subsystem (part 81 of 120)
Organism: Saccharomyces cerevisiae S288C
21266 reactions and 874 genes.

18125. r_YCL025C_peptide_translation
   2538 H2O + 1269 ATP + 1269 GTP + 63 Ala-tRNA(Ala) + 24 Arg-tRNA(Arg) + 22 Asn-tRNA(Asn) + 25 Asp-tRNA(Asp) + 11 Cys-tRNA(Cys) + 23 Gln-tRNA(Gln) + 29 Glu-tRNA(Glu) + 56 Gly-tRNA(Gly) + 13 His-tRNA(His) + 52 Ile-tRNA(Ile) + 60 Leu-tRNA(Leu) + 27 Lys-tRNA(Lys) + 16 Met-tRNA(Met) + 40 Phe-tRNA(Phe) + 21 Pro-tRNA(Pro) + 47 Ser-tRNA(Ser) + 30 Thr-tRNA(Thr) + 12 Trp-tRNA(Trp) + 25 Tyr-tRNA(Tyr) + 38 Val-tRNA(Val) => 2538 H+ + 2538 phosphate + 1269 ADP + 1269 GDP + 63 tRNA(Ala) + 24 tRNA(Arg) + 22 tRNA(Asn) + 25 tRNA(Asp) + 11 tRNA(Cys) + 23 tRNA(Gln) + 29 tRNA(Glu) + 56 tRNA(Gly) + 13 tRNA(His) + 52 tRNA(Ile) + 60 tRNA(Leu) + 27 tRNA(Lys) + 16 tRNA(Met) + 40 tRNA(Phe) + 21 tRNA(Pro) + 47 tRNA(Ser) + 30 tRNA(Thr) + 12 tRNA(Trp) + 25 tRNA(Tyr) + 38 tRNA(Val) + YCL025C_peptide  (cytoplasm)

18126. r_YCL030C_peptide_translation
   3202 H2O + 1601 ATP + 1601 GTP + 65 Ala-tRNA(Ala) + 24 Arg-tRNA(Arg) + 34 Asn-tRNA(Asn) + 45 Asp-tRNA(Asp) + 11 Cys-tRNA(Cys) + 36 Gln-tRNA(Gln) + 67 Glu-tRNA(Glu) + 52 Gly-tRNA(Gly) + 13 His-tRNA(His) + 44 Ile-tRNA(Ile) + 82 Leu-tRNA(Leu) + 63 Lys-tRNA(Lys) + 15 Met-tRNA(Met) + 27 Phe-tRNA(Phe) + 35 Pro-tRNA(Pro) + 57 Ser-tRNA(Ser) + 33 Thr-tRNA(Thr) + 3 Trp-tRNA(Trp) + 22 Tyr-tRNA(Tyr) + 72 Val-tRNA(Val) => 3202 H+ + 3202 phosphate + 1601 ADP + 1601 GDP + 65 tRNA(Ala) + 24 tRNA(Arg) + 34 tRNA(Asn) + 45 tRNA(Asp) + 11 tRNA(Cys) + 36 tRNA(Gln) + 67 tRNA(Glu) + 52 tRNA(Gly) + 13 tRNA(His) + 44 tRNA(Ile) + 82 tRNA(Leu) + 63 tRNA(Lys) + 15 tRNA(Met) + 27 tRNA(Phe) + 35 tRNA(Pro) + 57 tRNA(Ser) + 33 tRNA(Thr) + 3 tRNA(Trp) + 22 tRNA(Tyr) + 72 tRNA(Val) + YCL030C_peptide  (cytoplasm)

18127. r_YCL035C_peptide_translation
   446 H2O + 223 ATP + 223 GTP + 8 Ala-tRNA(Ala) + 3 Arg-tRNA(Arg) + 8 Asn-tRNA(Asn) + 5 Asp-tRNA(Asp) + 2 Cys-tRNA(Cys) + 5 Gln-tRNA(Gln) + 12 Glu-tRNA(Glu) + 6 Gly-tRNA(Gly) + 3 His-tRNA(His) + 9 Ile-tRNA(Ile) + 14 Leu-tRNA(Leu) + 8 Lys-tRNA(Lys) + 3 Met-tRNA(Met) + 2 Phe-tRNA(Phe) + 4 Pro-tRNA(Pro) + 3 Ser-tRNA(Ser) + 5 Thr-tRNA(Thr) + 4 Tyr-tRNA(Tyr) + 7 Val-tRNA(Val) => 446 H+ + 446 phosphate + 223 ADP + 223 GDP + 8 tRNA(Ala) + 3 tRNA(Arg) + 8 tRNA(Asn) + 5 tRNA(Asp) + 2 tRNA(Cys) + 5 tRNA(Gln) + 12 tRNA(Glu) + 6 tRNA(Gly) + 3 tRNA(His) + 9 tRNA(Ile) + 14 tRNA(Leu) + 8 tRNA(Lys) + 3 tRNA(Met) + 2 tRNA(Phe) + 4 tRNA(Pro) + 3 tRNA(Ser) + 5 tRNA(Thr) + 4 tRNA(Tyr) + 7 tRNA(Val) + YCL035C_peptide  (cytoplasm)

18128. r_YCL038C_peptide_translation
   2118 H2O + 1059 ATP + 1059 GTP + 29 Ala-tRNA(Ala) + 15 Arg-tRNA(Arg) + 20 Asn-tRNA(Asn) + 22 Asp-tRNA(Asp) + 5 Cys-tRNA(Cys) + 16 Gln-tRNA(Gln) + 14 Glu-tRNA(Glu) + 35 Gly-tRNA(Gly) + 6 His-tRNA(His) + 45 Ile-tRNA(Ile) + 63 Leu-tRNA(Leu) + 25 Lys-tRNA(Lys) + 14 Met-tRNA(Met) + 40 Phe-tRNA(Phe) + 16 Pro-tRNA(Pro) + 62 Ser-tRNA(Ser) + 24 Thr-tRNA(Thr) + 13 Trp-tRNA(Trp) + 18 Tyr-tRNA(Tyr) + 47 Val-tRNA(Val) => 2118 H+ + 2118 phosphate + 1059 ADP + 1059 GDP + 29 tRNA(Ala) + 15 tRNA(Arg) + 20 tRNA(Asn) + 22 tRNA(Asp) + 5 tRNA(Cys) + 16 tRNA(Gln) + 14 tRNA(Glu) + 35 tRNA(Gly) + 6 tRNA(His) + 45 tRNA(Ile) + 63 tRNA(Leu) + 25 tRNA(Lys) + 14 tRNA(Met) + 40 tRNA(Phe) + 16 tRNA(Pro) + 62 tRNA(Ser) + 24 tRNA(Thr) + 13 tRNA(Trp) + 18 tRNA(Tyr) + 47 tRNA(Val) + YCL038C_peptide  (cytoplasm)

18129. r_YCL040W_peptide_translation
   2006 H2O + 1003 ATP + 1003 GTP + 31 Ala-tRNA(Ala) + 22 Arg-tRNA(Arg) + 15 Asn-tRNA(Asn) + 32 Asp-tRNA(Asp) + 7 Cys-tRNA(Cys) + 19 Gln-tRNA(Gln) + 33 Glu-tRNA(Glu) + 38 Gly-tRNA(Gly) + 15 His-tRNA(His) + 27 Ile-tRNA(Ile) + 59 Leu-tRNA(Leu) + 32 Lys-tRNA(Lys) + 15 Met-tRNA(Met) + 19 Phe-tRNA(Phe) + 22 Pro-tRNA(Pro) + 33 Ser-tRNA(Ser) + 36 Thr-tRNA(Thr) + 2 Trp-tRNA(Trp) + 13 Tyr-tRNA(Tyr) + 31 Val-tRNA(Val) => 2006 H+ + 2006 phosphate + 1003 ADP + 1003 GDP + 31 tRNA(Ala) + 22 tRNA(Arg) + 15 tRNA(Asn) + 32 tRNA(Asp) + 7 tRNA(Cys) + 19 tRNA(Gln) + 33 tRNA(Glu) + 38 tRNA(Gly) + 15 tRNA(His) + 27 tRNA(Ile) + 59 tRNA(Leu) + 32 tRNA(Lys) + 15 tRNA(Met) + 19 tRNA(Phe) + 22 tRNA(Pro) + 33 tRNA(Ser) + 36 tRNA(Thr) + 2 tRNA(Trp) + 13 tRNA(Tyr) + 31 tRNA(Val) + YCL040W_peptide  (cytoplasm)

18130. r_YCL043C_peptide_translation
   2094 H2O + 1047 ATP + 1047 GTP + 54 Ala-tRNA(Ala) + 7 Arg-tRNA(Arg) + 25 Asn-tRNA(Asn) + 45 Asp-tRNA(Asp) + 6 Cys-tRNA(Cys) + 19 Gln-tRNA(Gln) + 48 Glu-tRNA(Glu) + 24 Gly-tRNA(Gly) + 11 His-tRNA(His) + 25 Ile-tRNA(Ile) + 46 Leu-tRNA(Leu) + 35 Lys-tRNA(Lys) + 10 Met-tRNA(Met) + 30 Phe-tRNA(Phe) + 22 Pro-tRNA(Pro) + 35 Ser-tRNA(Ser) + 15 Thr-tRNA(Thr) + 4 Trp-tRNA(Trp) + 22 Tyr-tRNA(Tyr) + 40 Val-tRNA(Val) => 2094 H+ + 2094 phosphate + 1047 ADP + 1047 GDP + 54 tRNA(Ala) + 7 tRNA(Arg) + 25 tRNA(Asn) + 45 tRNA(Asp) + 6 tRNA(Cys) + 19 tRNA(Gln) + 48 tRNA(Glu) + 24 tRNA(Gly) + 11 tRNA(His) + 25 tRNA(Ile) + 46 tRNA(Leu) + 35 tRNA(Lys) + 10 tRNA(Met) + 30 tRNA(Phe) + 22 tRNA(Pro) + 35 tRNA(Ser) + 15 tRNA(Thr) + 4 tRNA(Trp) + 22 tRNA(Tyr) + 40 tRNA(Val) + YCL043C_peptide  (cytoplasm)

18131. r_YCL047C_peptide_translation
   1038 H2O + 519 ATP + 519 GTP + 12 Ala-tRNA(Ala) + 10 Arg-tRNA(Arg) + 11 Asn-tRNA(Asn) + 16 Asp-tRNA(Asp) + 6 Cys-tRNA(Cys) + 13 Gln-tRNA(Gln) + 14 Glu-tRNA(Glu) + 10 Gly-tRNA(Gly) + 8 His-tRNA(His) + 14 Ile-tRNA(Ile) + 34 Leu-tRNA(Leu) + 22 Lys-tRNA(Lys) + 7 Met-tRNA(Met) + 17 Phe-tRNA(Phe) + 12 Pro-tRNA(Pro) + 21 Ser-tRNA(Ser) + 7 Thr-tRNA(Thr) + Trp-tRNA(Trp) + 9 Tyr-tRNA(Tyr) + 15 Val-tRNA(Val) => 1038 H+ + 1038 phosphate + 519 ADP + 519 GDP + 12 tRNA(Ala) + 10 tRNA(Arg) + 11 tRNA(Asn) + 16 tRNA(Asp) + 6 tRNA(Cys) + 13 tRNA(Gln) + 14 tRNA(Glu) + 10 tRNA(Gly) + 8 tRNA(His) + 14 tRNA(Ile) + 34 tRNA(Leu) + 22 tRNA(Lys) + 7 tRNA(Met) + 17 tRNA(Phe) + 12 tRNA(Pro) + 21 tRNA(Ser) + 7 tRNA(Thr) + tRNA(Trp) + 9 tRNA(Tyr) + 15 tRNA(Val) + YCL047C_peptide  (cytoplasm)

18132. r_YCL050C_peptide_translation
   1290 H2O + 645 ATP + 645 GTP + 14 Ala-tRNA(Ala) + 5 Arg-tRNA(Arg) + 18 Asn-tRNA(Asn) + 19 Asp-tRNA(Asp) + 6 Cys-tRNA(Cys) + 11 Gln-tRNA(Gln) + 29 Glu-tRNA(Glu) + 14 Gly-tRNA(Gly) + 8 His-tRNA(His) + 17 Ile-tRNA(Ile) + 36 Leu-tRNA(Leu) + 26 Lys-tRNA(Lys) + 11 Met-tRNA(Met) + 17 Phe-tRNA(Phe) + 23 Pro-tRNA(Pro) + 21 Ser-tRNA(Ser) + 23 Thr-tRNA(Thr) + 2 Trp-tRNA(Trp) + 11 Tyr-tRNA(Tyr) + 11 Val-tRNA(Val) => 1290 H+ + 1290 phosphate + 645 ADP + 645 GDP + 14 tRNA(Ala) + 5 tRNA(Arg) + 18 tRNA(Asn) + 19 tRNA(Asp) + 6 tRNA(Cys) + 11 tRNA(Gln) + 29 tRNA(Glu) + 14 tRNA(Gly) + 8 tRNA(His) + 17 tRNA(Ile) + 36 tRNA(Leu) + 26 tRNA(Lys) + 11 tRNA(Met) + 17 tRNA(Phe) + 23 tRNA(Pro) + 21 tRNA(Ser) + 23 tRNA(Thr) + 2 tRNA(Trp) + 11 tRNA(Tyr) + 11 tRNA(Val) + YCL050C_peptide  (cytoplasm)

18133. r_YCL052C_peptide_translation
   1670 H2O + 835 ATP + 835 GTP + 10 Ala-tRNA(Ala) + 24 Arg-tRNA(Arg) + 21 Asn-tRNA(Asn) + 30 Asp-tRNA(Asp) + 5 Cys-tRNA(Cys) + 11 Gln-tRNA(Gln) + 32 Glu-tRNA(Glu) + 22 Gly-tRNA(Gly) + 10 His-tRNA(His) + 25 Ile-tRNA(Ile) + 45 Leu-tRNA(Leu) + 26 Lys-tRNA(Lys) + 9 Met-tRNA(Met) + 20 Phe-tRNA(Phe) + 20 Pro-tRNA(Pro) + 33 Ser-tRNA(Ser) + 28 Thr-tRNA(Thr) + 5 Trp-tRNA(Trp) + 16 Tyr-tRNA(Tyr) + 25 Val-tRNA(Val) => 1670 H+ + 1670 phosphate + 835 ADP + 835 GDP + 10 tRNA(Ala) + 24 tRNA(Arg) + 21 tRNA(Asn) + 30 tRNA(Asp) + 5 tRNA(Cys) + 11 tRNA(Gln) + 32 tRNA(Glu) + 22 tRNA(Gly) + 10 tRNA(His) + 25 tRNA(Ile) + 45 tRNA(Leu) + 26 tRNA(Lys) + 9 tRNA(Met) + 20 tRNA(Phe) + 20 tRNA(Pro) + 33 tRNA(Ser) + 28 tRNA(Thr) + 5 tRNA(Trp) + 16 tRNA(Tyr) + 25 tRNA(Val) + YCL052C_peptide  (cytoplasm)

18134. r_YCL064C_peptide_translation
   1446 H2O + 723 ATP + 723 GTP + 27 Ala-tRNA(Ala) + 12 Arg-tRNA(Arg) + 20 Asn-tRNA(Asn) + 17 Asp-tRNA(Asp) + 8 Cys-tRNA(Cys) + 15 Gln-tRNA(Gln) + 16 Glu-tRNA(Glu) + 28 Gly-tRNA(Gly) + 6 His-tRNA(His) + 35 Ile-tRNA(Ile) + 23 Leu-tRNA(Leu) + 29 Lys-tRNA(Lys) + 8 Met-tRNA(Met) + 15 Phe-tRNA(Phe) + 14 Pro-tRNA(Pro) + 27 Ser-tRNA(Ser) + 20 Thr-tRNA(Thr) + 2 Trp-tRNA(Trp) + 10 Tyr-tRNA(Tyr) + 29 Val-tRNA(Val) => 1446 H+ + 1446 phosphate + 723 ADP + 723 GDP + 27 tRNA(Ala) + 12 tRNA(Arg) + 20 tRNA(Asn) + 17 tRNA(Asp) + 8 tRNA(Cys) + 15 tRNA(Gln) + 16 tRNA(Glu) + 28 tRNA(Gly) + 6 tRNA(His) + 35 tRNA(Ile) + 23 tRNA(Leu) + 29 tRNA(Lys) + 8 tRNA(Met) + 15 tRNA(Phe) + 14 tRNA(Pro) + 27 tRNA(Ser) + 20 tRNA(Thr) + 2 tRNA(Trp) + 10 tRNA(Tyr) + 29 tRNA(Val) + YCL064C_peptide  (cytoplasm)

18135. r_YCL069W_peptide_translation
   1838 H2O + 919 ATP + 919 GTP + 30 Ala-tRNA(Ala) + 12 Arg-tRNA(Arg) + 20 Asn-tRNA(Asn) + 15 Asp-tRNA(Asp) + 7 Cys-tRNA(Cys) + 13 Gln-tRNA(Gln) + 10 Glu-tRNA(Glu) + 42 Gly-tRNA(Gly) + 6 His-tRNA(His) + 43 Ile-tRNA(Ile) + 58 Leu-tRNA(Leu) + 24 Lys-tRNA(Lys) + 15 Met-tRNA(Met) + 39 Phe-tRNA(Phe) + 14 Pro-tRNA(Pro) + 34 Ser-tRNA(Ser) + 28 Thr-tRNA(Thr) + 5 Trp-tRNA(Trp) + 12 Tyr-tRNA(Tyr) + 32 Val-tRNA(Val) => 1838 H+ + 1838 phosphate + 919 ADP + 919 GDP + 30 tRNA(Ala) + 12 tRNA(Arg) + 20 tRNA(Asn) + 15 tRNA(Asp) + 7 tRNA(Cys) + 13 tRNA(Gln) + 10 tRNA(Glu) + 42 tRNA(Gly) + 6 tRNA(His) + 43 tRNA(Ile) + 58 tRNA(Leu) + 24 tRNA(Lys) + 15 tRNA(Met) + 39 tRNA(Phe) + 14 tRNA(Pro) + 34 tRNA(Ser) + 28 tRNA(Thr) + 5 tRNA(Trp) + 12 tRNA(Tyr) + 32 tRNA(Val) + YCL069W_peptide  (cytoplasm)

18136. r_YCR005C_peptide_translation
   1846 H2O + 923 ATP + 923 GTP + 32 Ala-tRNA(Ala) + 18 Arg-tRNA(Arg) + 18 Asn-tRNA(Asn) + 28 Asp-tRNA(Asp) + 17 Gln-tRNA(Gln) + 30 Glu-tRNA(Glu) + 32 Gly-tRNA(Gly) + 13 His-tRNA(His) + 21 Ile-tRNA(Ile) + 53 Leu-tRNA(Leu) + 32 Lys-tRNA(Lys) + 9 Met-tRNA(Met) + 16 Phe-tRNA(Phe) + 22 Pro-tRNA(Pro) + 42 Ser-tRNA(Ser) + 18 Thr-tRNA(Thr) + 6 Trp-tRNA(Trp) + 22 Tyr-tRNA(Tyr) + 32 Val-tRNA(Val) => 1846 H+ + 1846 phosphate + 923 ADP + 923 GDP + 32 tRNA(Ala) + 18 tRNA(Arg) + 18 tRNA(Asn) + 28 tRNA(Asp) + 17 tRNA(Gln) + 30 tRNA(Glu) + 32 tRNA(Gly) + 13 tRNA(His) + 21 tRNA(Ile) + 53 tRNA(Leu) + 32 tRNA(Lys) + 9 tRNA(Met) + 16 tRNA(Phe) + 22 tRNA(Pro) + 42 tRNA(Ser) + 18 tRNA(Thr) + 6 tRNA(Trp) + 22 tRNA(Tyr) + 32 tRNA(Val) + YCR005C_peptide  (cytoplasm)

18137. r_YCR010C_peptide_translation
   1138 H2O + 569 ATP + 569 GTP + 30 Ala-tRNA(Ala) + 7 Arg-tRNA(Arg) + 17 Asn-tRNA(Asn) + 10 Asp-tRNA(Asp) + 3 Cys-tRNA(Cys) + 6 Gln-tRNA(Gln) + 11 Glu-tRNA(Glu) + 30 Gly-tRNA(Gly) + 4 His-tRNA(His) + 14 Ile-tRNA(Ile) + 33 Leu-tRNA(Leu) + 7 Lys-tRNA(Lys) + 6 Met-tRNA(Met) + 23 Phe-tRNA(Phe) + 12 Pro-tRNA(Pro) + 16 Ser-tRNA(Ser) + 17 Thr-tRNA(Thr) + 5 Trp-tRNA(Trp) + 14 Tyr-tRNA(Tyr) + 19 Val-tRNA(Val) => 1138 H+ + 1138 phosphate + 569 ADP + 569 GDP + 30 tRNA(Ala) + 7 tRNA(Arg) + 17 tRNA(Asn) + 10 tRNA(Asp) + 3 tRNA(Cys) + 6 tRNA(Gln) + 11 tRNA(Glu) + 30 tRNA(Gly) + 4 tRNA(His) + 14 tRNA(Ile) + 33 tRNA(Leu) + 7 tRNA(Lys) + 6 tRNA(Met) + 23 tRNA(Phe) + 12 tRNA(Pro) + 16 tRNA(Ser) + 17 tRNA(Thr) + 5 tRNA(Trp) + 14 tRNA(Tyr) + 19 tRNA(Val) + YCR010C_peptide  (cytoplasm)

18138. r_YCR011C_peptide_translation
   4202 H2O + 2101 ATP + 2101 GTP + 42 Ala-tRNA(Ala) + 39 Arg-tRNA(Arg) + 64 Asn-tRNA(Asn) + 65 Asp-tRNA(Asp) + 33 Cys-tRNA(Cys) + 29 Gln-tRNA(Gln) + 61 Glu-tRNA(Glu) + 73 Gly-tRNA(Gly) + 10 His-tRNA(His) + 82 Ile-tRNA(Ile) + 123 Leu-tRNA(Leu) + 59 Lys-tRNA(Lys) + 18 Met-tRNA(Met) + 63 Phe-tRNA(Phe) + 38 Pro-tRNA(Pro) + 88 Ser-tRNA(Ser) + 58 Thr-tRNA(Thr) + 5 Trp-tRNA(Trp) + 39 Tyr-tRNA(Tyr) + 61 Val-tRNA(Val) => 4202 H+ + 4202 phosphate + 2101 ADP + 2101 GDP + 42 tRNA(Ala) + 39 tRNA(Arg) + 64 tRNA(Asn) + 65 tRNA(Asp) + 33 tRNA(Cys) + 29 tRNA(Gln) + 61 tRNA(Glu) + 73 tRNA(Gly) + 10 tRNA(His) + 82 tRNA(Ile) + 123 tRNA(Leu) + 59 tRNA(Lys) + 18 tRNA(Met) + 63 tRNA(Phe) + 38 tRNA(Pro) + 88 tRNA(Ser) + 58 tRNA(Thr) + 5 tRNA(Trp) + 39 tRNA(Tyr) + 61 tRNA(Val) + YCR011C_peptide  (cytoplasm)

18139. r_YCR012W_peptide_translation
   1670 H2O + 835 ATP + 835 GTP + 43 Ala-tRNA(Ala) + 13 Arg-tRNA(Arg) + 14 Asn-tRNA(Asn) + 26 Asp-tRNA(Asp) + Cys-tRNA(Cys) + 8 Gln-tRNA(Gln) + 29 Glu-tRNA(Glu) + 37 Gly-tRNA(Gly) + 8 His-tRNA(His) + 23 Ile-tRNA(Ile) + 41 Leu-tRNA(Leu) + 42 Lys-tRNA(Lys) + 5 Met-tRNA(Met) + 19 Phe-tRNA(Phe) + 17 Pro-tRNA(Pro) + 26 Ser-tRNA(Ser) + 18 Thr-tRNA(Thr) + 2 Trp-tRNA(Trp) + 7 Tyr-tRNA(Tyr) + 38 Val-tRNA(Val) => 1670 H+ + 1670 phosphate + 835 ADP + 835 GDP + 43 tRNA(Ala) + 13 tRNA(Arg) + 14 tRNA(Asn) + 26 tRNA(Asp) + tRNA(Cys) + 8 tRNA(Gln) + 29 tRNA(Glu) + 37 tRNA(Gly) + 8 tRNA(His) + 23 tRNA(Ile) + 41 tRNA(Leu) + 42 tRNA(Lys) + 5 tRNA(Met) + 19 tRNA(Phe) + 17 tRNA(Pro) + 26 tRNA(Ser) + 18 tRNA(Thr) + 2 tRNA(Trp) + 7 tRNA(Tyr) + 38 tRNA(Val) + YCR012W_peptide  (cytoplasm)

18140. r_YCR024C_peptide_translation
   1974 H2O + 987 ATP + 987 GTP + 17 Ala-tRNA(Ala) + 23 Arg-tRNA(Arg) + 24 Asn-tRNA(Asn) + 18 Asp-tRNA(Asp) + 8 Cys-tRNA(Cys) + 23 Gln-tRNA(Gln) + 33 Glu-tRNA(Glu) + 24 Gly-tRNA(Gly) + 14 His-tRNA(His) + 31 Ile-tRNA(Ile) + 51 Leu-tRNA(Leu) + 34 Lys-tRNA(Lys) + 9 Met-tRNA(Met) + 30 Phe-tRNA(Phe) + 25 Pro-tRNA(Pro) + 44 Ser-tRNA(Ser) + 35 Thr-tRNA(Thr) + 8 Trp-tRNA(Trp) + 20 Tyr-tRNA(Tyr) + 22 Val-tRNA(Val) => 1974 H+ + 1974 phosphate + 987 ADP + 987 GDP + 17 tRNA(Ala) + 23 tRNA(Arg) + 24 tRNA(Asn) + 18 tRNA(Asp) + 8 tRNA(Cys) + 23 tRNA(Gln) + 33 tRNA(Glu) + 24 tRNA(Gly) + 14 tRNA(His) + 31 tRNA(Ile) + 51 tRNA(Leu) + 34 tRNA(Lys) + 9 tRNA(Met) + 30 tRNA(Phe) + 25 tRNA(Pro) + 44 tRNA(Ser) + 35 tRNA(Thr) + 8 tRNA(Trp) + 20 tRNA(Tyr) + 22 tRNA(Val) + YCR024C_peptide  (cytoplasm)

18141. r_YCR024C_A_peptide_translation
   166 H2O + 83 ATP + 83 GTP + 4 Ala-tRNA(Ala) + 4 Arg-tRNA(Arg) + Cys-tRNA(Cys) + 3 Gln-tRNA(Gln) + 4 Gly-tRNA(Gly) + 7 Ile-tRNA(Ile) + 5 Leu-tRNA(Leu) + Lys-tRNA(Lys) + 2 Met-tRNA(Met) + 2 Phe-tRNA(Phe) + Pro-tRNA(Pro) + 2 Thr-tRNA(Thr) + Trp-tRNA(Trp) + Tyr-tRNA(Tyr) + 3 Val-tRNA(Val) => 166 H+ + 166 phosphate + 83 ADP + 83 GDP + 4 tRNA(Ala) + 4 tRNA(Arg) + tRNA(Cys) + 3 tRNA(Gln) + 4 tRNA(Gly) + 7 tRNA(Ile) + 5 tRNA(Leu) + tRNA(Lys) + 2 tRNA(Met) + 2 tRNA(Phe) + tRNA(Pro) + 2 tRNA(Thr) + tRNA(Trp) + tRNA(Tyr) + 3 tRNA(Val) + YCR024C_A_peptide  (cytoplasm)

18142. r_YCR028C_peptide_translation
   2054 H2O + 1027 ATP + 1027 GTP + 35 Ala-tRNA(Ala) + 25 Arg-tRNA(Arg) + 25 Asn-tRNA(Asn) + 23 Asp-tRNA(Asp) + 9 Cys-tRNA(Cys) + 15 Gln-tRNA(Gln) + 23 Glu-tRNA(Glu) + 31 Gly-tRNA(Gly) + 10 His-tRNA(His) + 37 Ile-tRNA(Ile) + 47 Leu-tRNA(Leu) + 20 Lys-tRNA(Lys) + 21 Met-tRNA(Met) + 37 Phe-tRNA(Phe) + 17 Pro-tRNA(Pro) + 45 Ser-tRNA(Ser) + 21 Thr-tRNA(Thr) + 16 Trp-tRNA(Trp) + 16 Tyr-tRNA(Tyr) + 40 Val-tRNA(Val) => 2054 H+ + 2054 phosphate + 1027 ADP + 1027 GDP + 35 tRNA(Ala) + 25 tRNA(Arg) + 25 tRNA(Asn) + 23 tRNA(Asp) + 9 tRNA(Cys) + 15 tRNA(Gln) + 23 tRNA(Glu) + 31 tRNA(Gly) + 10 tRNA(His) + 37 tRNA(Ile) + 47 tRNA(Leu) + 20 tRNA(Lys) + 21 tRNA(Met) + 37 tRNA(Phe) + 17 tRNA(Pro) + 45 tRNA(Ser) + 21 tRNA(Thr) + 16 tRNA(Trp) + 16 tRNA(Tyr) + 40 tRNA(Val) + YCR028C_peptide  (cytoplasm)

18143. r_YCR034W_peptide_translation
   1394 H2O + 697 ATP + 697 GTP + 19 Ala-tRNA(Ala) + 14 Arg-tRNA(Arg) + 12 Asn-tRNA(Asn) + 7 Asp-tRNA(Asp) + 5 Cys-tRNA(Cys) + 12 Gln-tRNA(Gln) + 9 Glu-tRNA(Glu) + 18 Gly-tRNA(Gly) + 13 His-tRNA(His) + 24 Ile-tRNA(Ile) + 43 Leu-tRNA(Leu) + 17 Lys-tRNA(Lys) + 6 Met-tRNA(Met) + 26 Phe-tRNA(Phe) + 19 Pro-tRNA(Pro) + 18 Ser-tRNA(Ser) + 24 Thr-tRNA(Thr) + 7 Trp-tRNA(Trp) + 22 Tyr-tRNA(Tyr) + 33 Val-tRNA(Val) => 1394 H+ + 1394 phosphate + 697 ADP + 697 GDP + 19 tRNA(Ala) + 14 tRNA(Arg) + 12 tRNA(Asn) + 7 tRNA(Asp) + 5 tRNA(Cys) + 12 tRNA(Gln) + 9 tRNA(Glu) + 18 tRNA(Gly) + 13 tRNA(His) + 24 tRNA(Ile) + 43 tRNA(Leu) + 17 tRNA(Lys) + 6 tRNA(Met) + 26 tRNA(Phe) + 19 tRNA(Pro) + 18 tRNA(Ser) + 24 tRNA(Thr) + 7 tRNA(Trp) + 22 tRNA(Tyr) + 33 tRNA(Val) + YCR034W_peptide  (cytoplasm)

18144. r_YCR036W_peptide_translation
   1338 H2O + 669 ATP + 669 GTP + 18 Ala-tRNA(Ala) + 12 Arg-tRNA(Arg) + 17 Asn-tRNA(Asn) + 18 Asp-tRNA(Asp) + 4 Cys-tRNA(Cys) + 13 Gln-tRNA(Gln) + 28 Glu-tRNA(Glu) + 29 Gly-tRNA(Gly) + 6 His-tRNA(His) + 26 Ile-tRNA(Ile) + 30 Leu-tRNA(Leu) + 23 Lys-tRNA(Lys) + 7 Met-tRNA(Met) + 14 Phe-tRNA(Phe) + 13 Pro-tRNA(Pro) + 18 Ser-tRNA(Ser) + 22 Thr-tRNA(Thr) + 2 Trp-tRNA(Trp) + 10 Tyr-tRNA(Tyr) + 24 Val-tRNA(Val) => 1338 H+ + 1338 phosphate + 669 ADP + 669 GDP + 18 tRNA(Ala) + 12 tRNA(Arg) + 17 tRNA(Asn) + 18 tRNA(Asp) + 4 tRNA(Cys) + 13 tRNA(Gln) + 28 tRNA(Glu) + 29 tRNA(Gly) + 6 tRNA(His) + 26 tRNA(Ile) + 30 tRNA(Leu) + 23 tRNA(Lys) + 7 tRNA(Met) + 14 tRNA(Phe) + 13 tRNA(Pro) + 18 tRNA(Ser) + 22 tRNA(Thr) + 2 tRNA(Trp) + 10 tRNA(Tyr) + 24 tRNA(Val) + YCR036W_peptide  (cytoplasm)

18145. r_YCR037C_peptide_translation
   3698 H2O + 1849 ATP + 1849 GTP + 58 Ala-tRNA(Ala) + 25 Arg-tRNA(Arg) + 41 Asn-tRNA(Asn) + 46 Asp-tRNA(Asp) + 11 Cys-tRNA(Cys) + 27 Gln-tRNA(Gln) + 53 Glu-tRNA(Glu) + 56 Gly-tRNA(Gly) + 13 His-tRNA(His) + 77 Ile-tRNA(Ile) + 106 Leu-tRNA(Leu) + 65 Lys-tRNA(Lys) + 26 Met-tRNA(Met) + 54 Phe-tRNA(Phe) + 36 Pro-tRNA(Pro) + 85 Ser-tRNA(Ser) + 58 Thr-tRNA(Thr) + 12 Trp-tRNA(Trp) + 22 Tyr-tRNA(Tyr) + 53 Val-tRNA(Val) => 3698 H+ + 3698 phosphate + 1849 ADP + 1849 GDP + 58 tRNA(Ala) + 25 tRNA(Arg) + 41 tRNA(Asn) + 46 tRNA(Asp) + 11 tRNA(Cys) + 27 tRNA(Gln) + 53 tRNA(Glu) + 56 tRNA(Gly) + 13 tRNA(His) + 77 tRNA(Ile) + 106 tRNA(Leu) + 65 tRNA(Lys) + 26 tRNA(Met) + 54 tRNA(Phe) + 36 tRNA(Pro) + 85 tRNA(Ser) + 58 tRNA(Thr) + 12 tRNA(Trp) + 22 tRNA(Tyr) + 53 tRNA(Val) + YCR037C_peptide  (cytoplasm)

18146. r_YCR048W_peptide_translation
   2446 H2O + 1223 ATP + 1223 GTP + 33 Ala-tRNA(Ala) + 27 Arg-tRNA(Arg) + 22 Asn-tRNA(Asn) + 22 Asp-tRNA(Asp) + 12 Cys-tRNA(Cys) + 22 Gln-tRNA(Gln) + 34 Glu-tRNA(Glu) + 19 Gly-tRNA(Gly) + 15 His-tRNA(His) + 30 Ile-tRNA(Ile) + 57 Leu-tRNA(Leu) + 35 Lys-tRNA(Lys) + 22 Met-tRNA(Met) + 59 Phe-tRNA(Phe) + 23 Pro-tRNA(Pro) + 46 Ser-tRNA(Ser) + 44 Thr-tRNA(Thr) + 16 Trp-tRNA(Trp) + 27 Tyr-tRNA(Tyr) + 46 Val-tRNA(Val) => 2446 H+ + 2446 phosphate + 1223 ADP + 1223 GDP + 33 tRNA(Ala) + 27 tRNA(Arg) + 22 tRNA(Asn) + 22 tRNA(Asp) + 12 tRNA(Cys) + 22 tRNA(Gln) + 34 tRNA(Glu) + 19 tRNA(Gly) + 15 tRNA(His) + 30 tRNA(Ile) + 57 tRNA(Leu) + 35 tRNA(Lys) + 22 tRNA(Met) + 59 tRNA(Phe) + 23 tRNA(Pro) + 46 tRNA(Ser) + 44 tRNA(Thr) + 16 tRNA(Trp) + 27 tRNA(Tyr) + 46 tRNA(Val) + YCR048W_peptide  (cytoplasm)

18147. r_YCR053W_peptide_translation
   2062 H2O + 1031 ATP + 1031 GTP + 41 Ala-tRNA(Ala) + 16 Arg-tRNA(Arg) + 29 Asn-tRNA(Asn) + 32 Asp-tRNA(Asp) + 2 Cys-tRNA(Cys) + 19 Gln-tRNA(Gln) + 36 Glu-tRNA(Glu) + 28 Gly-tRNA(Gly) + 6 His-tRNA(His) + 36 Ile-tRNA(Ile) + 46 Leu-tRNA(Leu) + 43 Lys-tRNA(Lys) + 8 Met-tRNA(Met) + 30 Phe-tRNA(Phe) + 19 Pro-tRNA(Pro) + 40 Ser-tRNA(Ser) + 31 Thr-tRNA(Thr) + 4 Trp-tRNA(Trp) + 18 Tyr-tRNA(Tyr) + 31 Val-tRNA(Val) => 2062 H+ + 2062 phosphate + 1031 ADP + 1031 GDP + 41 tRNA(Ala) + 16 tRNA(Arg) + 29 tRNA(Asn) + 32 tRNA(Asp) + 2 tRNA(Cys) + 19 tRNA(Gln) + 36 tRNA(Glu) + 28 tRNA(Gly) + 6 tRNA(His) + 36 tRNA(Ile) + 46 tRNA(Leu) + 43 tRNA(Lys) + 8 tRNA(Met) + 30 tRNA(Phe) + 19 tRNA(Pro) + 40 tRNA(Ser) + 31 tRNA(Thr) + 4 tRNA(Trp) + 18 tRNA(Tyr) + 31 tRNA(Val) + YCR053W_peptide  (cytoplasm)

18148. r_YCR068W_peptide_translation
   2086 H2O + 1043 ATP + 1043 GTP + 31 Ala-tRNA(Ala) + 27 Arg-tRNA(Arg) + 19 Asn-tRNA(Asn) + 29 Asp-tRNA(Asp) + 18 Cys-tRNA(Cys) + 9 Gln-tRNA(Gln) + 38 Glu-tRNA(Glu) + 38 Gly-tRNA(Gly) + 15 His-tRNA(His) + 23 Ile-tRNA(Ile) + 43 Leu-tRNA(Leu) + 22 Lys-tRNA(Lys) + 14 Met-tRNA(Met) + 20 Phe-tRNA(Phe) + 26 Pro-tRNA(Pro) + 40 Ser-tRNA(Ser) + 41 Thr-tRNA(Thr) + 12 Trp-tRNA(Trp) + 23 Tyr-tRNA(Tyr) + 33 Val-tRNA(Val) => 2086 H+ + 2086 phosphate + 1043 ADP + 1043 GDP + 31 tRNA(Ala) + 27 tRNA(Arg) + 19 tRNA(Asn) + 29 tRNA(Asp) + 18 tRNA(Cys) + 9 tRNA(Gln) + 38 tRNA(Glu) + 38 tRNA(Gly) + 15 tRNA(His) + 23 tRNA(Ile) + 43 tRNA(Leu) + 22 tRNA(Lys) + 14 tRNA(Met) + 20 tRNA(Phe) + 26 tRNA(Pro) + 40 tRNA(Ser) + 41 tRNA(Thr) + 12 tRNA(Trp) + 23 tRNA(Tyr) + 33 tRNA(Val) + YCR068W_peptide  (cytoplasm)

18149. r_YCR075C_peptide_translation
   1046 H2O + 523 ATP + 523 GTP + 10 Ala-tRNA(Ala) + 10 Arg-tRNA(Arg) + 12 Asn-tRNA(Asn) + 12 Asp-tRNA(Asp) + 5 Cys-tRNA(Cys) + 10 Gln-tRNA(Gln) + 2 Glu-tRNA(Glu) + 15 Gly-tRNA(Gly) + 6 His-tRNA(His) + 20 Ile-tRNA(Ile) + 33 Leu-tRNA(Leu) + 9 Lys-tRNA(Lys) + 13 Met-tRNA(Met) + 17 Phe-tRNA(Phe) + 8 Pro-tRNA(Pro) + 24 Ser-tRNA(Ser) + 14 Thr-tRNA(Thr) + 10 Trp-tRNA(Trp) + 14 Tyr-tRNA(Tyr) + 17 Val-tRNA(Val) => 1046 H+ + 1046 phosphate + 523 ADP + 523 GDP + 10 tRNA(Ala) + 10 tRNA(Arg) + 12 tRNA(Asn) + 12 tRNA(Asp) + 5 tRNA(Cys) + 10 tRNA(Gln) + 2 tRNA(Glu) + 15 tRNA(Gly) + 6 tRNA(His) + 20 tRNA(Ile) + 33 tRNA(Leu) + 9 tRNA(Lys) + 13 tRNA(Met) + 17 tRNA(Phe) + 8 tRNA(Pro) + 24 tRNA(Ser) + 14 tRNA(Thr) + 10 tRNA(Trp) + 14 tRNA(Tyr) + 17 tRNA(Val) + YCR075C_peptide  (cytoplasm)

18150. r_YCR083W_peptide_translation
   514 H2O + 257 ATP + 257 GTP + 7 Ala-tRNA(Ala) + 5 Arg-tRNA(Arg) + 4 Asn-tRNA(Asn) + 8 Asp-tRNA(Asp) + 4 Cys-tRNA(Cys) + 5 Gln-tRNA(Gln) + 5 Glu-tRNA(Glu) + 6 Gly-tRNA(Gly) + His-tRNA(His) + 10 Ile-tRNA(Ile) + 12 Leu-tRNA(Leu) + 13 Lys-tRNA(Lys) + 7 Met-tRNA(Met) + 6 Phe-tRNA(Phe) + 8 Pro-tRNA(Pro) + 5 Ser-tRNA(Ser) + 9 Thr-tRNA(Thr) + Trp-tRNA(Trp) + 4 Tyr-tRNA(Tyr) + 8 Val-tRNA(Val) => 514 H+ + 514 phosphate + 257 ADP + 257 GDP + 7 tRNA(Ala) + 5 tRNA(Arg) + 4 tRNA(Asn) + 8 tRNA(Asp) + 4 tRNA(Cys) + 5 tRNA(Gln) + 5 tRNA(Glu) + 6 tRNA(Gly) + tRNA(His) + 10 tRNA(Ile) + 12 tRNA(Leu) + 13 tRNA(Lys) + 7 tRNA(Met) + 6 tRNA(Phe) + 8 tRNA(Pro) + 5 tRNA(Ser) + 9 tRNA(Thr) + tRNA(Trp) + 4 tRNA(Tyr) + 8 tRNA(Val) + YCR083W_peptide  (cytoplasm)

18151. r_YCR098C_peptide_translation
   2078 H2O + 1039 ATP + 1039 GTP + 36 Ala-tRNA(Ala) + 20 Arg-tRNA(Arg) + 24 Asn-tRNA(Asn) + 18 Asp-tRNA(Asp) + 9 Cys-tRNA(Cys) + 7 Gln-tRNA(Gln) + 25 Glu-tRNA(Glu) + 48 Gly-tRNA(Gly) + 4 His-tRNA(His) + 49 Ile-tRNA(Ile) + 38 Leu-tRNA(Leu) + 30 Lys-tRNA(Lys) + 18 Met-tRNA(Met) + 32 Phe-tRNA(Phe) + 13 Pro-tRNA(Pro) + 37 Ser-tRNA(Ser) + 37 Thr-tRNA(Thr) + 10 Trp-tRNA(Trp) + 22 Tyr-tRNA(Tyr) + 42 Val-tRNA(Val) => 2078 H+ + 2078 phosphate + 1039 ADP + 1039 GDP + 36 tRNA(Ala) + 20 tRNA(Arg) + 24 tRNA(Asn) + 18 tRNA(Asp) + 9 tRNA(Cys) + 7 tRNA(Gln) + 25 tRNA(Glu) + 48 tRNA(Gly) + 4 tRNA(His) + 49 tRNA(Ile) + 38 tRNA(Leu) + 30 tRNA(Lys) + 18 tRNA(Met) + 32 tRNA(Phe) + 13 tRNA(Pro) + 37 tRNA(Ser) + 37 tRNA(Thr) + 10 tRNA(Trp) + 22 tRNA(Tyr) + 42 tRNA(Val) + YCR098C_peptide  (cytoplasm)

18152. r_YCR105W_peptide_translation
   1450 H2O + 725 ATP + 725 GTP + 21 Ala-tRNA(Ala) + 11 Arg-tRNA(Arg) + 11 Asn-tRNA(Asn) + 18 Asp-tRNA(Asp) + 10 Cys-tRNA(Cys) + 8 Gln-tRNA(Gln) + 23 Glu-tRNA(Glu) + 39 Gly-tRNA(Gly) + 14 His-tRNA(His) + 29 Ile-tRNA(Ile) + 28 Leu-tRNA(Leu) + 29 Lys-tRNA(Lys) + 10 Met-tRNA(Met) + 13 Phe-tRNA(Phe) + 16 Pro-tRNA(Pro) + 29 Ser-tRNA(Ser) + 8 Thr-tRNA(Thr) + 5 Trp-tRNA(Trp) + 9 Tyr-tRNA(Tyr) + 31 Val-tRNA(Val) => 1450 H+ + 1450 phosphate + 725 ADP + 725 GDP + 21 tRNA(Ala) + 11 tRNA(Arg) + 11 tRNA(Asn) + 18 tRNA(Asp) + 10 tRNA(Cys) + 8 tRNA(Gln) + 23 tRNA(Glu) + 39 tRNA(Gly) + 14 tRNA(His) + 29 tRNA(Ile) + 28 tRNA(Leu) + 29 tRNA(Lys) + 10 tRNA(Met) + 13 tRNA(Phe) + 16 tRNA(Pro) + 29 tRNA(Ser) + 8 tRNA(Thr) + 5 tRNA(Trp) + 9 tRNA(Tyr) + 31 tRNA(Val) + YCR105W_peptide  (cytoplasm)

18153. r_YCR107W_peptide_translation
   1458 H2O + 729 ATP + 729 GTP + 29 Ala-tRNA(Ala) + 18 Arg-tRNA(Arg) + 21 Asn-tRNA(Asn) + 21 Asp-tRNA(Asp) + 2 Cys-tRNA(Cys) + 11 Gln-tRNA(Gln) + 25 Glu-tRNA(Glu) + 25 Gly-tRNA(Gly) + 6 His-tRNA(His) + 29 Ile-tRNA(Ile) + 26 Leu-tRNA(Leu) + 26 Lys-tRNA(Lys) + 9 Met-tRNA(Met) + 17 Phe-tRNA(Phe) + 9 Pro-tRNA(Pro) + 34 Ser-tRNA(Ser) + 14 Thr-tRNA(Thr) + 8 Trp-tRNA(Trp) + 14 Tyr-tRNA(Tyr) + 20 Val-tRNA(Val) => 1458 H+ + 1458 phosphate + 729 ADP + 729 GDP + 29 tRNA(Ala) + 18 tRNA(Arg) + 21 tRNA(Asn) + 21 tRNA(Asp) + 2 tRNA(Cys) + 11 tRNA(Gln) + 25 tRNA(Glu) + 25 tRNA(Gly) + 6 tRNA(His) + 29 tRNA(Ile) + 26 tRNA(Leu) + 26 tRNA(Lys) + 9 tRNA(Met) + 17 tRNA(Phe) + 9 tRNA(Pro) + 34 tRNA(Ser) + 14 tRNA(Thr) + 8 tRNA(Trp) + 14 tRNA(Tyr) + 20 tRNA(Val) + YCR107W_peptide  (cytoplasm)

18154. r_YDL004W_peptide_translation
   646 H2O + 323 ATP + 323 GTP + 20 Ala-tRNA(Ala) + 5 Arg-tRNA(Arg) + 8 Asn-tRNA(Asn) + 2 Asp-tRNA(Asp) + Cys-tRNA(Cys) + 8 Gln-tRNA(Gln) + 14 Glu-tRNA(Glu) + 9 Gly-tRNA(Gly) + 2 His-tRNA(His) + 7 Ile-tRNA(Ile) + 17 Leu-tRNA(Leu) + 10 Lys-tRNA(Lys) + 3 Met-tRNA(Met) + 7 Phe-tRNA(Phe) + 6 Pro-tRNA(Pro) + 20 Ser-tRNA(Ser) + 5 Thr-tRNA(Thr) + 2 Tyr-tRNA(Tyr) + 15 Val-tRNA(Val) => 646 H+ + 646 phosphate + 323 ADP + 323 GDP + 20 tRNA(Ala) + 5 tRNA(Arg) + 8 tRNA(Asn) + 2 tRNA(Asp) + tRNA(Cys) + 8 tRNA(Gln) + 14 tRNA(Glu) + 9 tRNA(Gly) + 2 tRNA(His) + 7 tRNA(Ile) + 17 tRNA(Leu) + 10 tRNA(Lys) + 3 tRNA(Met) + 7 tRNA(Phe) + 6 tRNA(Pro) + 20 tRNA(Ser) + 5 tRNA(Thr) + 2 tRNA(Tyr) + 15 tRNA(Val) + YDL004W_peptide  (cytoplasm)

18155. r_YDL015C_peptide_translation
   1246 H2O + 623 ATP + 623 GTP + 13 Ala-tRNA(Ala) + 12 Arg-tRNA(Arg) + 15 Asn-tRNA(Asn) + 12 Asp-tRNA(Asp) + 3 Cys-tRNA(Cys) + 8 Gln-tRNA(Gln) + 10 Glu-tRNA(Glu) + 14 Gly-tRNA(Gly) + 9 His-tRNA(His) + 19 Ile-tRNA(Ile) + 36 Leu-tRNA(Leu) + 25 Lys-tRNA(Lys) + 5 Met-tRNA(Met) + 34 Phe-tRNA(Phe) + 12 Pro-tRNA(Pro) + 23 Ser-tRNA(Ser) + 14 Thr-tRNA(Thr) + 9 Trp-tRNA(Trp) + 19 Tyr-tRNA(Tyr) + 19 Val-tRNA(Val) => 1246 H+ + 1246 phosphate + 623 ADP + 623 GDP + 13 tRNA(Ala) + 12 tRNA(Arg) + 15 tRNA(Asn) + 12 tRNA(Asp) + 3 tRNA(Cys) + 8 tRNA(Gln) + 10 tRNA(Glu) + 14 tRNA(Gly) + 9 tRNA(His) + 19 tRNA(Ile) + 36 tRNA(Leu) + 25 tRNA(Lys) + 5 tRNA(Met) + 34 tRNA(Phe) + 12 tRNA(Pro) + 23 tRNA(Ser) + 14 tRNA(Thr) + 9 tRNA(Trp) + 19 tRNA(Tyr) + 19 tRNA(Val) + YDL015C_peptide  (cytoplasm)

18156. r_YDL022W_peptide_translation
   1570 H2O + 785 ATP + 785 GTP + 32 Ala-tRNA(Ala) + 13 Arg-tRNA(Arg) + 19 Asn-tRNA(Asn) + 17 Asp-tRNA(Asp) + 10 Cys-tRNA(Cys) + 13 Gln-tRNA(Gln) + 33 Glu-tRNA(Glu) + 34 Gly-tRNA(Gly) + 12 His-tRNA(His) + 27 Ile-tRNA(Ile) + 32 Leu-tRNA(Leu) + 22 Lys-tRNA(Lys) + 7 Met-tRNA(Met) + 15 Phe-tRNA(Phe) + 14 Pro-tRNA(Pro) + 24 Ser-tRNA(Ser) + 17 Thr-tRNA(Thr) + 6 Trp-tRNA(Trp) + 10 Tyr-tRNA(Tyr) + 35 Val-tRNA(Val) => 1570 H+ + 1570 phosphate + 785 ADP + 785 GDP + 32 tRNA(Ala) + 13 tRNA(Arg) + 19 tRNA(Asn) + 17 tRNA(Asp) + 10 tRNA(Cys) + 13 tRNA(Gln) + 33 tRNA(Glu) + 34 tRNA(Gly) + 12 tRNA(His) + 27 tRNA(Ile) + 32 tRNA(Leu) + 22 tRNA(Lys) + 7 tRNA(Met) + 15 tRNA(Phe) + 14 tRNA(Pro) + 24 tRNA(Ser) + 17 tRNA(Thr) + 6 tRNA(Trp) + 10 tRNA(Tyr) + 35 tRNA(Val) + YDL022W_peptide  (cytoplasm)

18157. r_YDL024C_peptide_translation
   1878 H2O + 939 ATP + 939 GTP + 31 Ala-tRNA(Ala) + 20 Arg-tRNA(Arg) + 35 Asn-tRNA(Asn) + 26 Asp-tRNA(Asp) + 10 Cys-tRNA(Cys) + 12 Gln-tRNA(Gln) + 28 Glu-tRNA(Glu) + 27 Gly-tRNA(Gly) + 8 His-tRNA(His) + 27 Ile-tRNA(Ile) + 42 Leu-tRNA(Leu) + 23 Lys-tRNA(Lys) + 7 Met-tRNA(Met) + 27 Phe-tRNA(Phe) + 17 Pro-tRNA(Pro) + 46 Ser-tRNA(Ser) + 28 Thr-tRNA(Thr) + 7 Trp-tRNA(Trp) + 29 Tyr-tRNA(Tyr) + 19 Val-tRNA(Val) => 1878 H+ + 1878 phosphate + 939 ADP + 939 GDP + 31 tRNA(Ala) + 20 tRNA(Arg) + 35 tRNA(Asn) + 26 tRNA(Asp) + 10 tRNA(Cys) + 12 tRNA(Gln) + 28 tRNA(Glu) + 27 tRNA(Gly) + 8 tRNA(His) + 27 tRNA(Ile) + 42 tRNA(Leu) + 23 tRNA(Lys) + 7 tRNA(Met) + 27 tRNA(Phe) + 17 tRNA(Pro) + 46 tRNA(Ser) + 28 tRNA(Thr) + 7 tRNA(Trp) + 29 tRNA(Tyr) + 19 tRNA(Val) + YDL024C_peptide  (cytoplasm)

18158. r_YDL040C_peptide_translation
   3422 H2O + 1711 ATP + 1711 GTP + 61 Ala-tRNA(Ala) + 37 Arg-tRNA(Arg) + 47 Asn-tRNA(Asn) + 59 Asp-tRNA(Asp) + 8 Cys-tRNA(Cys) + 36 Gln-tRNA(Gln) + 60 Glu-tRNA(Glu) + 34 Gly-tRNA(Gly) + 12 His-tRNA(His) + 44 Ile-tRNA(Ile) + 99 Leu-tRNA(Leu) + 96 Lys-tRNA(Lys) + 17 Met-tRNA(Met) + 41 Phe-tRNA(Phe) + 29 Pro-tRNA(Pro) + 58 Ser-tRNA(Ser) + 29 Thr-tRNA(Thr) + 8 Trp-tRNA(Trp) + 47 Tyr-tRNA(Tyr) + 33 Val-tRNA(Val) => 3422 H+ + 3422 phosphate + 1711 ADP + 1711 GDP + 61 tRNA(Ala) + 37 tRNA(Arg) + 47 tRNA(Asn) + 59 tRNA(Asp) + 8 tRNA(Cys) + 36 tRNA(Gln) + 60 tRNA(Glu) + 34 tRNA(Gly) + 12 tRNA(His) + 44 tRNA(Ile) + 99 tRNA(Leu) + 96 tRNA(Lys) + 17 tRNA(Met) + 41 tRNA(Phe) + 29 tRNA(Pro) + 58 tRNA(Ser) + 29 tRNA(Thr) + 8 tRNA(Trp) + 47 tRNA(Tyr) + 33 tRNA(Val) + YDL040C_peptide  (cytoplasm)

18159. r_YDL042C_peptide_translation
   2254 H2O + 1127 ATP + 1127 GTP + 29 Ala-tRNA(Ala) + 19 Arg-tRNA(Arg) + 35 Asn-tRNA(Asn) + 34 Asp-tRNA(Asp) + 11 Cys-tRNA(Cys) + 17 Gln-tRNA(Gln) + 26 Glu-tRNA(Glu) + 27 Gly-tRNA(Gly) + 17 His-tRNA(His) + 41 Ile-tRNA(Ile) + 53 Leu-tRNA(Leu) + 49 Lys-tRNA(Lys) + 14 Met-tRNA(Met) + 22 Phe-tRNA(Phe) + 35 Pro-tRNA(Pro) + 42 Ser-tRNA(Ser) + 30 Thr-tRNA(Thr) + 3 Trp-tRNA(Trp) + 22 Tyr-tRNA(Tyr) + 37 Val-tRNA(Val) => 2254 H+ + 2254 phosphate + 1127 ADP + 1127 GDP + 29 tRNA(Ala) + 19 tRNA(Arg) + 35 tRNA(Asn) + 34 tRNA(Asp) + 11 tRNA(Cys) + 17 tRNA(Gln) + 26 tRNA(Glu) + 27 tRNA(Gly) + 17 tRNA(His) + 41 tRNA(Ile) + 53 tRNA(Leu) + 49 tRNA(Lys) + 14 tRNA(Met) + 22 tRNA(Phe) + 35 tRNA(Pro) + 42 tRNA(Ser) + 30 tRNA(Thr) + 3 tRNA(Trp) + 22 tRNA(Tyr) + 37 tRNA(Val) + YDL042C_peptide  (cytoplasm)

18160. r_YDL045C_peptide_translation
   1230 H2O + 615 ATP + 615 GTP + 15 Ala-tRNA(Ala) + 15 Arg-tRNA(Arg) + 17 Asn-tRNA(Asn) + 16 Asp-tRNA(Asp) + 5 Cys-tRNA(Cys) + 14 Gln-tRNA(Gln) + 23 Glu-tRNA(Glu) + 15 Gly-tRNA(Gly) + 7 His-tRNA(His) + 24 Ile-tRNA(Ile) + 30 Leu-tRNA(Leu) + 13 Lys-tRNA(Lys) + 6 Met-tRNA(Met) + 20 Phe-tRNA(Phe) + 15 Pro-tRNA(Pro) + 27 Ser-tRNA(Ser) + 14 Thr-tRNA(Thr) + 7 Trp-tRNA(Trp) + 15 Tyr-tRNA(Tyr) + 9 Val-tRNA(Val) => 1230 H+ + 1230 phosphate + 615 ADP + 615 GDP + 15 tRNA(Ala) + 15 tRNA(Arg) + 17 tRNA(Asn) + 16 tRNA(Asp) + 5 tRNA(Cys) + 14 tRNA(Gln) + 23 tRNA(Glu) + 15 tRNA(Gly) + 7 tRNA(His) + 24 tRNA(Ile) + 30 tRNA(Leu) + 13 tRNA(Lys) + 6 tRNA(Met) + 20 tRNA(Phe) + 15 tRNA(Pro) + 27 tRNA(Ser) + 14 tRNA(Thr) + 7 tRNA(Trp) + 15 tRNA(Tyr) + 9 tRNA(Val) + YDL045C_peptide  (cytoplasm)

18161. r_YDL052C_peptide_translation
   1218 H2O + 609 ATP + 609 GTP + 18 Ala-tRNA(Ala) + 11 Arg-tRNA(Arg) + 14 Asn-tRNA(Asn) + 10 Asp-tRNA(Asp) + 5 Cys-tRNA(Cys) + 9 Gln-tRNA(Gln) + 13 Glu-tRNA(Glu) + 20 Gly-tRNA(Gly) + 7 His-tRNA(His) + 21 Ile-tRNA(Ile) + 30 Leu-tRNA(Leu) + 29 Lys-tRNA(Lys) + 11 Met-tRNA(Met) + 13 Phe-tRNA(Phe) + 15 Pro-tRNA(Pro) + 19 Ser-tRNA(Ser) + 18 Thr-tRNA(Thr) + 3 Trp-tRNA(Trp) + 11 Tyr-tRNA(Tyr) + 27 Val-tRNA(Val) => 1218 H+ + 1218 phosphate + 609 ADP + 609 GDP + 18 tRNA(Ala) + 11 tRNA(Arg) + 14 tRNA(Asn) + 10 tRNA(Asp) + 5 tRNA(Cys) + 9 tRNA(Gln) + 13 tRNA(Glu) + 20 tRNA(Gly) + 7 tRNA(His) + 21 tRNA(Ile) + 30 tRNA(Leu) + 29 tRNA(Lys) + 11 tRNA(Met) + 13 tRNA(Phe) + 15 tRNA(Pro) + 19 tRNA(Ser) + 18 tRNA(Thr) + 3 tRNA(Trp) + 11 tRNA(Tyr) + 27 tRNA(Val) + YDL052C_peptide  (cytoplasm)

18162. r_YDL055C_peptide_translation
   1450 H2O + 725 ATP + 725 GTP + 18 Ala-tRNA(Ala) + 10 Arg-tRNA(Arg) + 19 Asn-tRNA(Asn) + 19 Asp-tRNA(Asp) + 3 Cys-tRNA(Cys) + 5 Gln-tRNA(Gln) + 25 Glu-tRNA(Glu) + 30 Gly-tRNA(Gly) + 6 His-tRNA(His) + 30 Ile-tRNA(Ile) + 34 Leu-tRNA(Leu) + 30 Lys-tRNA(Lys) + 7 Met-tRNA(Met) + 12 Phe-tRNA(Phe) + 22 Pro-tRNA(Pro) + 17 Ser-tRNA(Ser) + 23 Thr-tRNA(Thr) + 3 Trp-tRNA(Trp) + 10 Tyr-tRNA(Tyr) + 39 Val-tRNA(Val) => 1450 H+ + 1450 phosphate + 725 ADP + 725 GDP + 18 tRNA(Ala) + 10 tRNA(Arg) + 19 tRNA(Asn) + 19 tRNA(Asp) + 3 tRNA(Cys) + 5 tRNA(Gln) + 25 tRNA(Glu) + 30 tRNA(Gly) + 6 tRNA(His) + 30 tRNA(Ile) + 34 tRNA(Leu) + 30 tRNA(Lys) + 7 tRNA(Met) + 12 tRNA(Phe) + 22 tRNA(Pro) + 17 tRNA(Ser) + 23 tRNA(Thr) + 3 tRNA(Trp) + 10 tRNA(Tyr) + 39 tRNA(Val) + YDL055C_peptide  (cytoplasm)

18163. r_YDL066W_peptide_translation
   1718 H2O + 859 ATP + 859 GTP + 30 Ala-tRNA(Ala) + 20 Arg-tRNA(Arg) + 13 Asn-tRNA(Asn) + 28 Asp-tRNA(Asp) + 3 Cys-tRNA(Cys) + 15 Gln-tRNA(Gln) + 27 Glu-tRNA(Glu) + 28 Gly-tRNA(Gly) + 8 His-tRNA(His) + 34 Ile-tRNA(Ile) + 37 Leu-tRNA(Leu) + 41 Lys-tRNA(Lys) + 12 Met-tRNA(Met) + 16 Phe-tRNA(Phe) + 16 Pro-tRNA(Pro) + 29 Ser-tRNA(Ser) + 29 Thr-tRNA(Thr) + 4 Trp-tRNA(Trp) + 17 Tyr-tRNA(Tyr) + 22 Val-tRNA(Val) => 1718 H+ + 1718 phosphate + 859 ADP + 859 GDP + 30 tRNA(Ala) + 20 tRNA(Arg) + 13 tRNA(Asn) + 28 tRNA(Asp) + 3 tRNA(Cys) + 15 tRNA(Gln) + 27 tRNA(Glu) + 28 tRNA(Gly) + 8 tRNA(His) + 34 tRNA(Ile) + 37 tRNA(Leu) + 41 tRNA(Lys) + 12 tRNA(Met) + 16 tRNA(Phe) + 16 tRNA(Pro) + 29 tRNA(Ser) + 29 tRNA(Thr) + 4 tRNA(Trp) + 17 tRNA(Tyr) + 22 tRNA(Val) + YDL066W_peptide  (cytoplasm)

18164. r_YDL067C_peptide_translation
   242 H2O + 121 ATP + 121 GTP + 4 Ala-tRNA(Ala) + 4 Arg-tRNA(Arg) + 2 Asn-tRNA(Asn) + 2 Asp-tRNA(Asp) + Gln-tRNA(Gln) + 4 Glu-tRNA(Glu) + 5 Gly-tRNA(Gly) + His-tRNA(His) + 6 Ile-tRNA(Ile) + 3 Leu-tRNA(Leu) + 6 Lys-tRNA(Lys) + 5 Met-tRNA(Met) + 3 Phe-tRNA(Phe) + Pro-tRNA(Pro) + 2 Ser-tRNA(Ser) + 3 Thr-tRNA(Thr) + 3 Trp-tRNA(Trp) + 2 Tyr-tRNA(Tyr) + 3 Val-tRNA(Val) => 242 H+ + 242 phosphate + 121 ADP + 121 GDP + 4 tRNA(Ala) + 4 tRNA(Arg) + 2 tRNA(Asn) + 2 tRNA(Asp) + tRNA(Gln) + 4 tRNA(Glu) + 5 tRNA(Gly) + tRNA(His) + 6 tRNA(Ile) + 3 tRNA(Leu) + 6 tRNA(Lys) + 5 tRNA(Met) + 3 tRNA(Phe) + tRNA(Pro) + 2 tRNA(Ser) + 3 tRNA(Thr) + 3 tRNA(Trp) + 2 tRNA(Tyr) + 3 tRNA(Val) + YDL067C_peptide  (cytoplasm)

18165. r_YDL078C_peptide_translation
   1378 H2O + 689 ATP + 689 GTP + 23 Ala-tRNA(Ala) + 11 Arg-tRNA(Arg) + 17 Asn-tRNA(Asn) + 15 Asp-tRNA(Asp) + Cys-tRNA(Cys) + 11 Gln-tRNA(Gln) + 20 Glu-tRNA(Glu) + 28 Gly-tRNA(Gly) + 6 His-tRNA(His) + 23 Ile-tRNA(Ile) + 38 Leu-tRNA(Leu) + 31 Lys-tRNA(Lys) + 8 Met-tRNA(Met) + 13 Phe-tRNA(Phe) + 15 Pro-tRNA(Pro) + 28 Ser-tRNA(Ser) + 16 Thr-tRNA(Thr) + 7 Tyr-tRNA(Tyr) + 33 Val-tRNA(Val) => 1378 H+ + 1378 phosphate + 689 ADP + 689 GDP + 23 tRNA(Ala) + 11 tRNA(Arg) + 17 tRNA(Asn) + 15 tRNA(Asp) + tRNA(Cys) + 11 tRNA(Gln) + 20 tRNA(Glu) + 28 tRNA(Gly) + 6 tRNA(His) + 23 tRNA(Ile) + 38 tRNA(Leu) + 31 tRNA(Lys) + 8 tRNA(Met) + 13 tRNA(Phe) + 15 tRNA(Pro) + 28 tRNA(Ser) + 16 tRNA(Thr) + 7 tRNA(Tyr) + 33 tRNA(Val) + YDL078C_peptide  (cytoplasm)

18166. r_YDL080C_peptide_translation
   2442 H2O + 1221 ATP + 1221 GTP + 36 Ala-tRNA(Ala) + 22 Arg-tRNA(Arg) + 36 Asn-tRNA(Asn) + 27 Asp-tRNA(Asp) + 11 Cys-tRNA(Cys) + 29 Gln-tRNA(Gln) + 34 Glu-tRNA(Glu) + 38 Gly-tRNA(Gly) + 13 His-tRNA(His) + 43 Ile-tRNA(Ile) + 59 Leu-tRNA(Leu) + 31 Lys-tRNA(Lys) + 16 Met-tRNA(Met) + 29 Phe-tRNA(Phe) + 33 Pro-tRNA(Pro) + 42 Ser-tRNA(Ser) + 37 Thr-tRNA(Thr) + 9 Trp-tRNA(Trp) + 23 Tyr-tRNA(Tyr) + 42 Val-tRNA(Val) => 2442 H+ + 2442 phosphate + 1221 ADP + 1221 GDP + 36 tRNA(Ala) + 22 tRNA(Arg) + 36 tRNA(Asn) + 27 tRNA(Asp) + 11 tRNA(Cys) + 29 tRNA(Gln) + 34 tRNA(Glu) + 38 tRNA(Gly) + 13 tRNA(His) + 43 tRNA(Ile) + 59 tRNA(Leu) + 31 tRNA(Lys) + 16 tRNA(Met) + 29 tRNA(Phe) + 33 tRNA(Pro) + 42 tRNA(Ser) + 37 tRNA(Thr) + 9 tRNA(Trp) + 23 tRNA(Tyr) + 42 tRNA(Val) + YDL080C_peptide  (cytoplasm)

18167. r_YDL085W_peptide_translation
   2186 H2O + 1093 ATP + 1093 GTP + 35 Ala-tRNA(Ala) + 23 Arg-tRNA(Arg) + 22 Asn-tRNA(Asn) + 26 Asp-tRNA(Asp) + 2 Cys-tRNA(Cys) + 20 Gln-tRNA(Gln) + 35 Glu-tRNA(Glu) + 31 Gly-tRNA(Gly) + 7 His-tRNA(His) + 32 Ile-tRNA(Ile) + 58 Leu-tRNA(Leu) + 43 Lys-tRNA(Lys) + 18 Met-tRNA(Met) + 27 Phe-tRNA(Phe) + 24 Pro-tRNA(Pro) + 38 Ser-tRNA(Ser) + 38 Thr-tRNA(Thr) + 7 Trp-tRNA(Trp) + 22 Tyr-tRNA(Tyr) + 38 Val-tRNA(Val) => 2186 H+ + 2186 phosphate + 1093 ADP + 1093 GDP + 35 tRNA(Ala) + 23 tRNA(Arg) + 22 tRNA(Asn) + 26 tRNA(Asp) + 2 tRNA(Cys) + 20 tRNA(Gln) + 35 tRNA(Glu) + 31 tRNA(Gly) + 7 tRNA(His) + 32 tRNA(Ile) + 58 tRNA(Leu) + 43 tRNA(Lys) + 18 tRNA(Met) + 27 tRNA(Phe) + 24 tRNA(Pro) + 38 tRNA(Ser) + 38 tRNA(Thr) + 7 tRNA(Trp) + 22 tRNA(Tyr) + 38 tRNA(Val) + YDL085W_peptide  (cytoplasm)

18168. r_YDL090C_peptide_translation
   1730 H2O + 865 ATP + 865 GTP + 29 Ala-tRNA(Ala) + 21 Arg-tRNA(Arg) + 19 Asn-tRNA(Asn) + 26 Asp-tRNA(Asp) + 15 Cys-tRNA(Cys) + 14 Gln-tRNA(Gln) + 26 Glu-tRNA(Glu) + 32 Gly-tRNA(Gly) + 10 His-tRNA(His) + 27 Ile-tRNA(Ile) + 45 Leu-tRNA(Leu) + 25 Lys-tRNA(Lys) + 9 Met-tRNA(Met) + 14 Phe-tRNA(Phe) + 19 Pro-tRNA(Pro) + 34 Ser-tRNA(Ser) + 20 Thr-tRNA(Thr) + 7 Trp-tRNA(Trp) + 19 Tyr-tRNA(Tyr) + 21 Val-tRNA(Val) => 1730 H+ + 1730 phosphate + 865 ADP + 865 GDP + 29 tRNA(Ala) + 21 tRNA(Arg) + 19 tRNA(Asn) + 26 tRNA(Asp) + 15 tRNA(Cys) + 14 tRNA(Gln) + 26 tRNA(Glu) + 32 tRNA(Gly) + 10 tRNA(His) + 27 tRNA(Ile) + 45 tRNA(Leu) + 25 tRNA(Lys) + 9 tRNA(Met) + 14 tRNA(Phe) + 19 tRNA(Pro) + 34 tRNA(Ser) + 20 tRNA(Thr) + 7 tRNA(Trp) + 19 tRNA(Tyr) + 21 tRNA(Val) + YDL090C_peptide  (cytoplasm)

18169. r_YDL093W_peptide_translation
   2978 H2O + 1489 ATP + 1489 GTP + 50 Ala-tRNA(Ala) + 23 Arg-tRNA(Arg) + 43 Asn-tRNA(Asn) + 21 Asp-tRNA(Asp) + 15 Cys-tRNA(Cys) + 17 Gln-tRNA(Gln) + 37 Glu-tRNA(Glu) + 43 Gly-tRNA(Gly) + 24 His-tRNA(His) + 53 Ile-tRNA(Ile) + 74 Leu-tRNA(Leu) + 38 Lys-tRNA(Lys) + 13 Met-tRNA(Met) + 57 Phe-tRNA(Phe) + 29 Pro-tRNA(Pro) + 58 Ser-tRNA(Ser) + 35 Thr-tRNA(Thr) + 18 Trp-tRNA(Trp) + 40 Tyr-tRNA(Tyr) + 56 Val-tRNA(Val) => 2978 H+ + 2978 phosphate + 1489 ADP + 1489 GDP + 50 tRNA(Ala) + 23 tRNA(Arg) + 43 tRNA(Asn) + 21 tRNA(Asp) + 15 tRNA(Cys) + 17 tRNA(Gln) + 37 tRNA(Glu) + 43 tRNA(Gly) + 24 tRNA(His) + 53 tRNA(Ile) + 74 tRNA(Leu) + 38 tRNA(Lys) + 13 tRNA(Met) + 57 tRNA(Phe) + 29 tRNA(Pro) + 58 tRNA(Ser) + 35 tRNA(Thr) + 18 tRNA(Trp) + 40 tRNA(Tyr) + 56 tRNA(Val) + YDL093W_peptide  (cytoplasm)

18170. r_YDL095W_peptide_translation
   3274 H2O + 1637 ATP + 1637 GTP + 56 Ala-tRNA(Ala) + 27 Arg-tRNA(Arg) + 30 Asn-tRNA(Asn) + 36 Asp-tRNA(Asp) + 9 Cys-tRNA(Cys) + 25 Gln-tRNA(Gln) + 45 Glu-tRNA(Glu) + 51 Gly-tRNA(Gly) + 25 His-tRNA(His) + 43 Ile-tRNA(Ile) + 84 Leu-tRNA(Leu) + 44 Lys-tRNA(Lys) + 23 Met-tRNA(Met) + 52 Phe-tRNA(Phe) + 36 Pro-tRNA(Pro) + 68 Ser-tRNA(Ser) + 43 Thr-tRNA(Thr) + 20 Trp-tRNA(Trp) + 40 Tyr-tRNA(Tyr) + 61 Val-tRNA(Val) => 3274 H+ + 3274 phosphate + 1637 ADP + 1637 GDP + 56 tRNA(Ala) + 27 tRNA(Arg) + 30 tRNA(Asn) + 36 tRNA(Asp) + 9 tRNA(Cys) + 25 tRNA(Gln) + 45 tRNA(Glu) + 51 tRNA(Gly) + 25 tRNA(His) + 43 tRNA(Ile) + 84 tRNA(Leu) + 44 tRNA(Lys) + 23 tRNA(Met) + 52 tRNA(Phe) + 36 tRNA(Pro) + 68 tRNA(Ser) + 43 tRNA(Thr) + 20 tRNA(Trp) + 40 tRNA(Tyr) + 61 tRNA(Val) + YDL095W_peptide  (cytoplasm)